L-isoleucine biosynthesis V in Acutalibacter muris
Subsystem of KB18 (AGStecher/OMM12-Resource), a genome-scale metabolic model of Acutalibacter muris. It holds 7 reactions and 4 genes.

1. Acetate:CoA ligase (AMP-forming) (rxn00175_c0), EC 6.2.1.1
   ATP + CoA + Acetate → H+ + AMP + PPi + Acetyl-CoA  (cytosol)
   Genes: QQR32056_1

2. ATP:acetate adenylyltransferase (rxn00226_c0), EC 6.2.1.1
   ATP + Acetate → PPi + Acetyl adenylate  (cytosol)
   Genes: QQR32056_1

3. acetyl adenylate:CoA acetyltransferase (rxn00176_c0), EC 6.2.1.1
   CoA + Acetyl adenylate → H+ + AMP + Acetyl-CoA  (cytosol)
   Genes: QQR32056_1

4. L-Leucine:2-oxoglutarate aminotransferase (rxn00806_c0), EC 2.6.1.42
   2-Oxoglutarate + L-Leucine ⇌ L-Glutamate + 4MOP  (cytosol)
   Genes: QQR28934_1

5. L-Valine:2-oxoglutarate aminotransferase (rxn00903_c0), EC 2.6.1.42
   2-Oxoglutarate + L-Valine ⇌ L-Glutamate + 3-Methyl-2-oxobutanoate  (cytosol)
   Genes: QQR28934_1

6. L-Isoleucine:2-oxoglutarate aminotransferase (rxn01575_c0), EC 2.6.1.42
   2-Oxoglutarate + L-Isoleucine ⇌ L-Glutamate + 3MOP  (cytosol)
   Genes: QQR28934_1

7. 2-oxobutanoate:ferredoxin 2-oxidoreductase (CoA-propionylating) (rxn05940_c0), EC 1.2.7.7
   CoA + 2-Oxobutyrate + 2 Oxidizedferredoxin → CO2 + H+ + Propionyl-CoA + 2 Reducedferredoxin  (cytosol)
   Genes: QQR29670_1 and QQR32127_1

Genes: QQR32056_1, QQR28934_1, QQR29670_1, QQR32127_1